# Cardiolipin Biosynthesis CL(i-13:0/i-22:0/18:2(9Z,11Z)/i-24:0) (SMP0060189, PW061138)

Organism: Homo sapiens
Category: Disease

## Summary
Cardiolipin (CL) is an important component of the inner mitochondrial membrane where it constitutes about 20% of the total lipid composition. It is essential for the optimal function of numerous enzymes that are involved in mitochondrial energy metabolism. (Wikipedia) Cardiolipin biosynthesis occurs mainly in the mitochondria, but there also exists an alternative synthesis route for CDP-diacylglycerol that takes place in the endoplasmic reticulum. This second route may supplement this pathway. All membrane-localized enzymes are coloured dark green in the image. First, dihydroxyacetone phosphate (or glycerone phosphate) from glycolysis is used by the cytosolic enzyme glycerol-3-phosphate dehydrogenase [NAD(+)] to synthesize sn-glycerol 3-phosphate. Second, the mitochondrial outer membrane enzyme glycerol-3-phosphate acyltransferase esterifies an acyl-group to the sn-1 position of sn-glycerol 3-phosphate to form 1-acyl-sn-glycerol 3-phosphate (lysophosphatidic acid or LPA). Third, the enzyme 1-acyl-sn-glycerol-3-phosphate acyltransferase converts LPA into phosphatidic acid (PA or 1,2-diacyl-sn-glycerol 3-phosphate) by esterifying an acyl-group to the sn-2 position of the glycerol backbone. PA is then transferred to the inner mitochondrial membrane to continue cardiolipin synthesis. Fourth, magnesium-dependent phosphatidate cytidylyltransferase catalyzes the conversion of PA into CDP-diacylglycerol. Fifth, CDP-diacylglycerol--glycerol-3-phosphate 3-phosphatidyltransferase synthesizes phosphatidylglycerophosphate (PGP). Sixth, phosphatidylglycerophosphatase and protein-tyrosine phosphatase dephosphorylates PGP to form phosphatidylglycerol (PG). Last, cardiolipin synthase catalyzes the synthesis of cardiolipin by transferring a phosphatidyl group from a second CDP-diacylglycerol to PG. It requires a divalent metal cation cofactor. Newly synthesized cardiolipins undergo remodeling, a process carried out by the enzyme tafazzin. A mutated tafazzin gene disrupts this post-synthetic remodeling and causes Barth syndrome (BTHS), an X-linked human disease (PMID: 16973164). BTHS patients seem to lack acyl specificity and consequently, many potential cardiolipin species can exist (PMID: 16226238).

## Steps
1. NADH + Dihydroxyacetone phosphate + Hydrogen Ion => NAD + Glycerol 3-phosphate; catalysed by Glycerol-3-phosphate dehydrogenase [NAD(+)], cytoplasmic (GPD1)
2. Isotridecanoyl-CoA + Glycerol 3-phosphate => Coenzyme A + LPA(i-13:0/0:0); catalysed by Glycerol-3-phosphate acyltransferase 1, mitochondrial (GPAM)
3. LPA(i-13:0/0:0) + Isodocosanoyl-CoA => Coenzyme A + PA(i-13:0/i-22:0); catalysed by 1-acyl-sn-glycerol-3-phosphate acyltransferase epsilon (AGPAT5)
4. Cytidine triphosphate + PA(i-13:0/i-22:0) => CDP-DG(i-13:0/i-22:0) + Pyrophosphate; catalysed by Phosphatidate cytidylyltransferase 2 (CDS2); EC 2.7.7.41
5. CDP-DG(i-13:0/i-22:0) + Glycerol 3-phosphate => Cytidine monophosphate + PGP(i-13:0/i-22:0); catalysed by CDP-diacylglycerol--glycerol-3-phosphate 3-phosphatidyltransferase, mitochondrial (PGS1); EC 2.7.8.5
6. Water + PGP(i-13:0/i-22:0) => PG(i-13:0/i-22:0) + Phosphate; catalysed by Phosphatidylglycerophosphatase and protein-tyrosine phosphatase 1 (PTPMT1)
7. CDP-DG(18:2(9Z,11Z)/i-24:0) + PG(i-13:0/i-22:0) => Cytidine monophosphate + CL(i-13:0/i-22:0/18:2(9Z,11Z)/i-24:0); catalysed by Cardiolipin synthase (CRLS1)

## Linked pathways
Glycolysis via Dihydroxyacetone phosphate

## Proteins
Phosphatidate cytidylyltransferase 2 (CDS2, O95674); Cardiolipin synthase (CRLS1, Q9UJA2); CDP-diacylglycerol--glycerol-3-phosphate 3-phosphatidyltransferase, mitochondrial (PGS1, Q32NB8); Glycerol-3-phosphate acyltransferase 1, mitochondrial (GPAM, Q9HCL2); Glycerol-3-phosphate dehydrogenase [NAD(+)], cytoplasmic (GPD1, P21695); Phosphatidylglycerophosphatase and protein-tyrosine phosphatase 1 (PTPMT1, Q8WUK0); 1-acyl-sn-glycerol-3-phosphate acyltransferase epsilon (AGPAT5, Q9NUQ2)

## Metabolites
CDP-DG(18:2(9Z,11Z)/i-24:0); CDP-DG(i-13:0/i-22:0); CL(i-13:0/i-22:0/18:2(9Z,11Z)/i-24:0); Coenzyme A; Cytidine monophosphate; Cytidine triphosphate; Dihydroxyacetone phosphate; Glycerol 3-phosphate; Hydrogen Ion; Isodocosanoyl-CoA; Isotridecanoyl-CoA; LPA(i-13:0/0:0); NAD; NADH; PA(i-13:0/i-22:0); PG(i-13:0/i-22:0); PGP(i-13:0/i-22:0); Phosphate; Pyrophosphate; Water

## References
PMID 16678169, PMID 21173190, PMID 22409430, PMID 18238778, PMID 16460752, PMID 24549054, PMID 7772607, PMID 14702039, PMID 17974005